Cardiolipin Biosynthesis CL(13:0/14:0/18:2(9Z,11Z)/i-24:0) (SMP0666305)

Organism: Rattus norvegicus
Category: Metabolite Pathway / Metabolic
Propagated by homology from SMP0225616

Description:
Cardiolipin (CL) is an important component of the inner mitochondrial membrane where it constitutes about 20% of the total lipid composition. It is essential for the optimal function of numerous enzymes that are involved in mitochondrial energy metabolism (Wikipedia). Cardiolipin biosynthesis occurs mainly in the mitochondria, but there also exists an alternative synthesis route for CDP-diacylglycerol that takes place in the endoplasmic reticulum. This second route may supplement this pathway. All membrane-localized enzymes are coloured dark green in the image. First, dihydroxyacetone phosphate (or glycerone phosphate) from glycolysis is used by the cytosolic enzyme glycerol-3-phosphate dehydrogenase [NAD(+)] to synthesize sn-glycerol 3-phosphate. Second, the mitochondrial outer membrane enzyme glycerol-3-phosphate acyltransferase esterifies an acyl-group to the sn-1 position of sn-glycerol 3-phosphate to form 1-acyl-sn-glycerol 3-phosphate (lysophosphatidic acid or LPA). Third, the enzyme 1-acyl-sn-glycerol-3-phosphate acyltransferase converts LPA into phosphatidic acid (PA or 1,2-diacyl-sn-glycerol 3-phosphate) by esterifying an acyl-group to the sn-2 position of the glycerol backbone. PA is then transferred to the inner mitochondrial membrane to continue cardiolipin synthesis. Fourth, magnesium-dependent phosphatidate cytidylyltransferase catalyzes the conversion of PA into CDP-diacylglycerol. Fifth, CDP-diacylglycerol--glycerol-3-phosphate 3-phosphatidyltransferase synthesizes phosphatidylglycerophosphate (PGP). Sixth, phosphatidylglycerophosphatase and protein-tyrosine phosphatase dephosphorylates PGP to form phosphatidylglycerol (PG). Last, cardiolipin synthase catalyzes the synthesis of cardiolipin by transferring a phosphatidyl group from a second CDP-diacylglycerol to PG. It requires a divalent metal cation cofactor.

References:
PMID 15057822, PMID 22673903, PMID 15489334, PMID 15632090